Path2Models BMID000000140454: Selenocompound metabolism
Organism: Bradyrhizobium japonicum (strain USDA 110)
10 reactions and 18 genes.
The model assigns no subsystems; reactions are grouped by the KEGG pathway of their KEGG reaction, so a group may be only a fragment of its pathway. Arrows are two-way because the pipeline did not curate directions.

1. Hydrogen selenide:NADP+ oxidoreductase, EC 1.8.1.2, 1.8.1.9
   2 H(+) + 3 H2O + 3 NADP(+) + hydrogen selenide <-> 5 H(+) + selenous acid + 3 NADPH  (intracellular)
   Genes: bll5883 or blr1248 or blr7381

2. R09367
   H(+) + selenous acid + 4 glutathione <-> glutathione disulfide(2-) + 3 H2O + selenodiglutathione(2-)  (intracellular)

3. L-selenocysteine selenide-lyase (L-alanine-forming), EC 4.4.1.16
   H(+) + L-alanine zwitterion + an oxidized electron acceptor + hydrogen selenide <-> AH2 + L-selenocysteine zwitterion  (intracellular)
   Genes: blr4342

4. ATP:selenate adenylyltransferase, EC 2.7.7.4
   2 H(+) + selenic acid + ATP <-> 2 H(+) + diphosphate(3-) + adenosine 5'-phosphoselenate  (intracellular)
   Genes: bll1475 or bll1476 or MetaCyc_GJEJ_1494_MONOMER

5. Selenomethionine:tRNAMet ligase (AMP-forming), EC 6.1.1.10
   diphosphate(3-) + AMP + Sem-tRNA(Met) <-> L-selenomethionine + ATP + tRNA(Met)  (intracellular)
   Genes: bll4516

6. Selenomethionine methanethiol-lyase (deaminating), EC 4.4.1.1, 4.4.1.11
   NH4(+) + 2-oxobutanoate + methylselenol <-> L-selenomethionine + H2O  (intracellular)
   Genes: bll5911

7. 5-methyltetrahydropteroyltri-L-glutamate:L-selenohomocysteine Se-methyltransferase, EC 2.1.1.13, 2.1.1.14
   5 H(+) + L-selenomethionine + tetrahydropteroyltri-L-glutamate(4-) <-> 5 H(+) + selenohomocysteine + 5-methyltetrahydropteroyltri-L-glutamate(4-)  (intracellular)
   Genes: bll1418 or bll5948 or blr2068 or blr5608 or MetaCyc_GJEJ_2088_MONOMER or MetaCyc_GJEJ_5653_MONOMER or MetaCyc_GJEJ_5995_MONOMER

8. Selenocystathionine L-homocysteine-lyase (deaminating), EC 4.4.1.8
   2 H(+) + NH4(+) + pyruvate + selenohomocysteine <-> 2 H(+) + L-selenocystathionine + H2O  (intracellular)
   Genes: bll4445 or MetaCyc_GJEJ_4474_MONOMER

9. Se-methyl-L-selenocysteine methaneselenol-lyase (deaminating; pyruvate-forming), EC 4.4.1.16
   H2O + Se-methyl-L-selenocysteine zwitterion <-> NH4(+) + pyruvate + methylselenol  (intracellular)
   Genes: blr4342

10. methaneselenol:NADP+ oxidoreductase, EC 1.8.1.9
   2 H2O + 2 NADP(+) + methylselenol <-> 2 H(+) + Methylselenic acid + 2 NADPH  (intracellular)
   Genes: bll5883 or blr1248 or blr7381